One subsystem of Path2Models BMID000000141396, a genome-scale metabolic model of Liberibacter asiaticus (strain psy62): 8 reactions and 2 genes.
The model assigns no subsystems; reactions are grouped by the KEGG pathway of their KEGG reaction, so a group may be only a fragment of its pathway. Arrows are two-way because the pipeline did not curate directions.

- 3-phosphoshikimate + phosphoenolpyruvate <=> 5-O-(1-carboxylatovinyl)-3-phosphonatoshikimate + phosphate in the intracellular. Phosphoenolpyruvate:3-phosphoshikimate 5-O-(1-carboxyvinyl)-transferase (EC 2.5.1.19), encoded by CLIBASIA_01715.
- 2-oxoglutarate + L-phenylalanine <=> keto-phenylpyruvate + L-glutamate in the intracellular. L-Phenylalanine:2-oxoglutarate aminotransferase (EC 2.6.1.1, 2.6.1.24, 2.6.1.42, 2.6.1.5, 2.6.1.57, 2.6.1.58, 2.6.1.60, 2.6.1.7, 2.6.1.9), encoded by CLIBASIA_02445.
- 2-oxoglutarate + L-tyrosine zwitterion <=> 3-(4-hydroxyphenyl)pyruvate + L-glutamate in the intracellular. L-tyrosine:2-oxoglutarate aminotransferase (EC 2.6.1.1, 2.6.1.5, 2.6.1.57, 2.6.1.9), encoded by CLIBASIA_02445.
- H(+) + H2O + dioxygen + L-tyrosine zwitterion <=> H(+) + NH4(+) + 3-(4-hydroxyphenyl)pyruvate + hydrogen peroxide in the intracellular. L-Tyrosine:oxygen oxidoreductase (deaminating) (EC 1.4.3.2), encoded by CLIBASIA_02445.
- pyruvate + L-tyrosine zwitterion <=> 3-(4-hydroxyphenyl)pyruvate + L-alanine zwitterion in the intracellular. L-tyrosine:pyruvate aminotransferase (EC 2.6.1.58), encoded by CLIBASIA_02445.
- pyruvate + L-phenylalanine <=> keto-phenylpyruvate + L-alanine zwitterion in the intracellular. L-phenylalanine:pyruvate aminotransferase (EC 2.6.1.58), encoded by CLIBASIA_02445.
- H2O + NAD(+) + L-phenylalanine <=> H(+) + NADH(2-) + NH4(+) + keto-phenylpyruvate in the intracellular. L-phenylalanine:NAD+ oxidoreductase (deaminating) (EC 1.4.1.20, 1.4.1.9), encoded by CLIBASIA_02445.
- H2O + dioxygen + L-phenylalanine <=> NH4(+) + keto-phenylpyruvate + hydrogen peroxide in the intracellular. L-Phenylalanine:oxygen oxidoreductase (deaminating) (EC 1.4.3.2), encoded by CLIBASIA_02445.

Genes: CLIBASIA_01715, CLIBASIA_02445

Subsystem: Phenylalanine, tyrosine and tryptophan biosynthesis